# Cardiolipin Biosynthesis CL(i-13:0/15:0/18:0/i-21:0) (SMP0232702)

Organism: Homo sapiens
Category: Metabolite Pathway / Metabolic

## Reactions among these elements
1. Dihydroxyacetone phosphate + NADH => Glycerol 3-phosphate + NAD; enzyme: Glycerol-3-phosphate dehydrogenase [NAD(+)], cytoplasmic (GPD1)
2. Isotridecanoyl-CoA + Glycerol 3-phosphate => Coenzyme A + LysoPA(i-13:0/0:0); enzyme: Glycerol-3-phosphate acyltransferase (GPAM)

## Proteins
Glycerol-3-phosphate dehydrogenase [NAD(+)], cytoplasmic (GPD1, P21695); 1-Acyl-sn-glycerol-3-phosphate acyltransferase epsilon (AGPAT5, Q9NUQ2); Phosphatidate cytidylyltransferase 2 (CDS2, O95674); CDP-diacylglycerol--glycerol-3-phosphate 3-phosphatidyltransferase, mitochondrial (PGS1, Q32NB8); Phosphatidylglycerophosphatase and protein-tyrosine phosphatase 1 (PTPMT1, Q8WUK0); Cardiolipin synthase (CRLS1, Q9UJA2); Glycerol-3-phosphate acyltransferase

## Genes in the diagram
GPAM

## Metabolites
Coenzyme A; Cytidine monophosphate; Cytidine triphosphate; Dihydroxyacetone phosphate; Glycerol 3-phosphate; Hydrogen Ion; Isotridecanoyl-CoA; LysoPA(i-13:0/0:0); NAD; NADH; Pentadecanoyl-CoA; PG(16:0/16:0); Phosphate; Pyrophosphate; Water

## Summary
Cardiolipin (CL) is an important component of the inner mitochondrial membrane where it constitutes about 20% of the total lipid composition. It is essential for the optimal function of numerous enzymes that are involved in mitochondrial energy metabolism (Wikipedia). Cardiolipin biosynthesis occurs mainly in the mitochondria, but there also exists an alternative synthesis route for CDP-diacylglycerol that takes place in the endoplasmic reticulum. This second route may supplement this pathway. All membrane-localized enzymes are coloured dark green in the image. First, dihydroxyacetone phosphate (or glycerone phosphate) from glycolysis is used by the cytosolic enzyme glycerol-3-phosphate dehydrogenase [NAD(+)] to synthesize sn-glycerol 3-phosphate. Second, the mitochondrial outer membrane enzyme glycerol-3-phosphate acyltransferase esterifies an acyl-group to the sn-1 position of sn-glycerol 3-phosphate to form 1-acyl-sn-glycerol 3-phosphate (lysophosphatidic acid or LPA). Third, the enzyme 1-acyl-sn-glycerol-3-phosphate acyltransferase converts LPA into phosphatidic acid (PA or 1,2-diacyl-sn-glycerol 3-phosphate) by esterifying an acyl-group to the sn-2 position of the glycerol backbone. PA is then transferred to the inner mitochondrial membrane to continue cardiolipin synthesis. Fourth, magnesium-dependent phosphatidate cytidylyltransferase catalyzes the conversion of PA into CDP-diacylglycerol. Fifth, CDP-diacylglycerol--glycerol-3-phosphate 3-phosphatidyltransferase synthesizes phosphatidylglycerophosphate (PGP). Sixth, phosphatidylglycerophosphatase and protein-tyrosine phosphatase dephosphorylates PGP to form phosphatidylglycerol (PG). Last, cardiolipin synthase catalyzes the synthesis of cardiolipin by transferring a phosphatidyl group from a second CDP-diacylglycerol to PG. It requires a divalent metal cation cofactor.

## References
PMID 16678169, PMID 21173190, PMID 22409430, PMID 16460752, PMID 24549054, PMID 7772607, PMID 14702039, PMID 17974005